Cardiolipin Biosynthesis CL(16:0/16:0/20:1(11Z)/22:1(13Z)) (SMP0098304, PW099327)

Organism: Drosophila melanogaster
Category: Metabolic

Summary:
Cardiolipin (CL) is an important component of the inner mitochondrial membrane where it constitutes about 20% of the total lipid composition. It is essential for the optimal function of numerous enzymes that are involved in mitochondrial energy metabolism (Wikipedia). Cardiolipin biosynthesis occurs mainly in the mitochondria, but there also exists an alternative synthesis route for CDP-diacylglycerol that takes place in the endoplasmic reticulum. This second route may supplement this pathway. All membrane-localized enzymes are coloured dark green in the image. First, dihydroxyacetone phosphate (or glycerone phosphate) from glycolysis is used by the cytosolic enzyme glycerol-3-phosphate dehydrogenase [NAD(+)] to synthesize sn-glycerol 3-phosphate. Second, the mitochondrial outer membrane enzyme glycerol-3-phosphate acyltransferase esterifies an acyl-group to the sn-1 position of sn-glycerol 3-phosphate to form 1-acyl-sn-glycerol 3-phosphate (lysophosphatidic acid or LPA). Third, the enzyme 1-acyl-sn-glycerol-3-phosphate acyltransferase converts LPA into phosphatidic acid (PA or 1,2-diacyl-sn-glycerol 3-phosphate) by esterifying an acyl-group to the sn-2 position of the glycerol backbone. PA is then transferred to the inner mitochondrial membrane to continue cardiolipin synthesis. Fourth, magnesium-dependent phosphatidate cytidylyltransferase catalyzes the conversion of PA into CDP-diacylglycerol. Fifth, CDP-diacylglycerol--glycerol-3-phosphate 3-phosphatidyltransferase synthesizes phosphatidylglycerophosphate (PGP). Sixth, phosphatidylglycerophosphatase and protein-tyrosine phosphatase dephosphorylates PGP to form phosphatidylglycerol (PG). Last, cardiolipin synthase catalyzes the synthesis of cardiolipin by transferring a phosphatidyl group from a second CDP-diacylglycerol to PG. It requires a divalent metal cation cofactor.

Proteins:
Phosphatidate cytidylyltransferase (CdsA-RA, B6IDT4); BcDNA.GH07066 (mino, Q9Y137); 1-acyl-sn-glycerol-3-phosphate acyltransferase (Agpat1, Q9VYJ4); Glycerol-3-phosphate dehydrogenase [NAD(+)], cytoplasmic (Gpdh, Q9VML0); CDP-diacylglycerol--glycerol-3-phosphate 3-phosphatidyltransferase (PL D, Q9VE36); Phosphatidylglycerophosphatase and protein-tyrosine phosphatase 1 (PTPMT1, Q9VCI6); Probable cardiolipin synthase (CMP-forming) (CLS, Q9VBN4)

Metabolites:
CDP-DG(16:0/16:0); CDP-DG(20:1(11Z)/22:1(13Z)); CL(16:0/16:0/20:1(11Z)/22:1(13Z)); Coenzyme A; Cytidine monophosphate; Cytidine triphosphate; Dihydroxyacetone phosphate; Glycerol 3-phosphate; Hydrogen Ion; LPA(16:0/0:0); NAD; NADH; PA(16:0/16:0); PG(16:0/16:0); PGP(16:0/16:0); Palmityl-CoA; Phosphate; Pyrophosphate; Water

Reactions:
1. NADH + Dihydroxyacetone phosphate + Hydrogen Ion => NAD + Glycerol 3-phosphate; catalysed by Glycerol-3-phosphate dehydrogenase [NAD(+)], cytoplasmic (Gpdh)
2. Palmityl-CoA + Glycerol 3-phosphate => Coenzyme A + LPA(16:0/0:0); catalysed by BcDNA.GH07066 (mino)
3. Palmityl-CoA + LPA(16:0/0:0) => Coenzyme A + PA(16:0/16:0); catalysed by 1-acyl-sn-glycerol-3-phosphate acyltransferase (Agpat1)
4. Transport: PA(16:0/16:0) [Mitochondrial Outer Membrane] => PA(16:0/16:0) [Mitochondrial Inner Membrane]
5. Cytidine triphosphate + PA(16:0/16:0) => Pyrophosphate + CDP-DG(16:0/16:0); catalysed by Phosphatidate cytidylyltransferase (CdsA-RA); EC 2.7.7.41
6. Glycerol 3-phosphate + CDP-DG(16:0/16:0) => Cytidine monophosphate + PGP(16:0/16:0); catalysed by CDP-diacylglycerol--glycerol-3-phosphate 3-phosphatidyltransferase (PL D); EC 2.7.8.5
7. Water + PGP(16:0/16:0) => PG(16:0/16:0) + Phosphate; catalysed by Phosphatidylglycerophosphatase and protein-tyrosine phosphatase 1 (PTPMT1)
8. PG(16:0/16:0) + CDP-DG(20:1(11Z)/22:1(13Z)) => Cytidine monophosphate + CL(16:0/16:0/20:1(11Z)/22:1(13Z)); catalysed by Probable cardiolipin synthase (CMP-forming) (CLS)

Linked pathways:
Glycolysis via Dihydroxyacetone phosphate